Reactions with no subsystem in an organism or community that the file does not name (part 20 of 95)
Subsystem of cochliobolus_maize_leaf_community (niazchebuet/mazie_CH), a genome-scale metabolic model of an organism or community that the file does not name. It holds 2349 reactions and 3344 genes.

652. MR00119[x]
   ATP + Asn + Calcitriol + H+ → AMP + Diphosphate + Charged-Asn-tRNAs  (compartment x)
   Genes: GRMZM2G071871 or GRMZM2G083836 or GRMZM2G071871 or GRMZM2G455085 or GRMZM2G071871 or GRMZM2G019121 or GRMZM2G071871 or GRMZM2G378717 or GRMZM2G071871 or GRMZM2G067530 or GRMZM2G071871 or GRMZM2G062268 or GRMZM2G071871 or GRMZM2G135111 or GRMZM2G071871 or GRMZM2G118062 or GRMZM2G071871 or GRMZM2G155899 or GRMZM2G083836 or GRMZM2G455085 or GRMZM2G083836 or GRMZM2G019121 or GRMZM2G083836 or GRMZM2G378717 or GRMZM2G083836 or GRMZM2G067530 or GRMZM2G083836 or GRMZM2G062268 or GRMZM2G083836 or GRMZM2G135111 or GRMZM2G083836 or GRMZM2G118062 or GRMZM2G083836 or GRMZM2G155899 or GRMZM2G455085 or GRMZM2G019121 or GRMZM2G455085 or GRMZM2G378717 or GRMZM2G455085 or GRMZM2G067530 or GRMZM2G455085 or GRMZM2G062268 or GRMZM2G455085 or GRMZM2G135111 or GRMZM2G455085 or GRMZM2G118062 or GRMZM2G455085 or GRMZM2G155899 or GRMZM2G019121 or GRMZM2G378717 or GRMZM2G019121 or GRMZM2G067530 or GRMZM2G019121 or GRMZM2G062268 or GRMZM2G019121 or GRMZM2G135111 or GRMZM2G019121 or GRMZM2G118062 or GRMZM2G019121 or GRMZM2G155899 or GRMZM2G378717 or GRMZM2G067530 or GRMZM2G378717 or GRMZM2G062268 or GRMZM2G378717 or GRMZM2G135111 or GRMZM2G378717 or GRMZM2G118062 or GRMZM2G378717 or GRMZM2G155899 or GRMZM2G067530 or GRMZM2G062268 or GRMZM2G067530 or GRMZM2G135111 or GRMZM2G067530 or GRMZM2G118062 or GRMZM2G067530 or GRMZM2G155899 or GRMZM2G062268 or GRMZM2G135111 or GRMZM2G062268 or GRMZM2G118062 or GRMZM2G062268 or GRMZM2G155899 or GRMZM2G135111 or GRMZM2G118062 or GRMZM2G135111 or GRMZM2G155899 or GRMZM2G118062 or GRMZM2G155899

653. MR00119[d]
   Calcitriol + ATP + Asn + H+ → Charged-Asn-tRNAs + Diphosphate + AMP  (d)
   Genes: GRMZM2G071871 or GRMZM2G083836 or GRMZM2G071871 or GRMZM2G455085 or GRMZM2G071871 or GRMZM2G019121 or GRMZM2G071871 or GRMZM2G378717 or GRMZM2G071871 or GRMZM2G067530 or GRMZM2G071871 or GRMZM2G062268 or GRMZM2G071871 or GRMZM2G135111 or GRMZM2G071871 or GRMZM2G118062 or GRMZM2G071871 or GRMZM2G155899 or GRMZM2G083836 or GRMZM2G455085 or GRMZM2G083836 or GRMZM2G019121 or GRMZM2G083836 or GRMZM2G378717 or GRMZM2G083836 or GRMZM2G067530 or GRMZM2G083836 or GRMZM2G062268 or GRMZM2G083836 or GRMZM2G135111 or GRMZM2G083836 or GRMZM2G118062 or GRMZM2G083836 or GRMZM2G155899 or GRMZM2G455085 or GRMZM2G019121 or GRMZM2G455085 or GRMZM2G378717 or GRMZM2G455085 or GRMZM2G067530 or GRMZM2G455085 or GRMZM2G062268 or GRMZM2G455085 or GRMZM2G135111 or GRMZM2G455085 or GRMZM2G118062 or GRMZM2G455085 or GRMZM2G155899 or GRMZM2G019121 or GRMZM2G378717 or GRMZM2G019121 or GRMZM2G067530 or GRMZM2G019121 or GRMZM2G062268 or GRMZM2G019121 or GRMZM2G135111 or GRMZM2G019121 or GRMZM2G118062 or GRMZM2G019121 or GRMZM2G155899 or GRMZM2G378717 or GRMZM2G067530 or GRMZM2G378717 or GRMZM2G062268 or GRMZM2G378717 or GRMZM2G135111 or GRMZM2G378717 or GRMZM2G118062 or GRMZM2G378717 or GRMZM2G155899 or GRMZM2G067530 or GRMZM2G062268 or GRMZM2G067530 or GRMZM2G135111 or GRMZM2G067530 or GRMZM2G118062 or GRMZM2G067530 or GRMZM2G155899 or GRMZM2G062268 or GRMZM2G135111 or GRMZM2G062268 or GRMZM2G118062 or GRMZM2G062268 or GRMZM2G155899 or GRMZM2G135111 or GRMZM2G118062 or GRMZM2G135111 or GRMZM2G155899 or GRMZM2G118062 or GRMZM2G155899

654. MR00122[p]
   Biotin + Bccp-Monomers + ATP → Bccp-Biotin-Monomers + Diphosphate + AMP  (compartment p)
   Genes: GRMZM2G032280

655. MR00942[p]
   2 Bccp-Biotin-Monomers → Bccp-Dimers  (compartment p)

656. MR00122[q]
   Biotin + Bccp-Monomers + ATP → Bccp-Biotin-Monomers + Diphosphate + AMP  (q)
   Genes: GRMZM2G032280

657. MR00942[q]
   2 Bccp-Biotin-Monomers → Bccp-Dimers  (q)

658. MR00124[c]
   Protein-Amino-Acids + H2O ⇌ Peptides + L-2-Amino-Acid  (cytosol)
   Genes: GRMZM2G106683 or GRMZM2G475360 or GRMZM2G106683 or GRMZM2G082131 or GRMZM2G106683 or GRMZM2G134749 or GRMZM2G106683 or GRMZM2G098370 or GRMZM2G106683 or GRMZM2G075136 or GRMZM2G106683 or GRMZM2G006069 or GRMZM2G106683 or GRMZM2G014526 or GRMZM2G106683 or GRMZM2G031945 or GRMZM2G106683 or GRMZM2G031909 or GRMZM2G106683 or GRMZM2G389196 or GRMZM2G106683 or GRMZM2G169449 or GRMZM2G475360 or GRMZM2G082131 or GRMZM2G475360 or GRMZM2G134749 or GRMZM2G475360 or GRMZM2G098370 or GRMZM2G475360 or GRMZM2G075136 or GRMZM2G475360 or GRMZM2G006069 or GRMZM2G475360 or GRMZM2G014526 or GRMZM2G475360 or GRMZM2G031945 or GRMZM2G475360 or GRMZM2G031909 or GRMZM2G475360 or GRMZM2G389196 or GRMZM2G475360 or GRMZM2G169449 or GRMZM2G082131 or GRMZM2G134749 or GRMZM2G082131 or GRMZM2G098370 or GRMZM2G082131 or GRMZM2G075136 or GRMZM2G082131 or GRMZM2G006069 or GRMZM2G082131 or GRMZM2G014526 or GRMZM2G082131 or GRMZM2G031945 or GRMZM2G082131 or GRMZM2G031909 or GRMZM2G082131 or GRMZM2G389196 or GRMZM2G082131 or GRMZM2G169449 or GRMZM2G134749 or GRMZM2G098370 or GRMZM2G134749 or GRMZM2G075136 or GRMZM2G134749 or GRMZM2G006069 or GRMZM2G134749 or GRMZM2G014526 or GRMZM2G134749 or GRMZM2G031945 or GRMZM2G134749 or GRMZM2G031909 or GRMZM2G134749 or GRMZM2G389196 or GRMZM2G134749 or GRMZM2G169449 or GRMZM2G098370 or GRMZM2G075136 or GRMZM2G098370 or GRMZM2G006069 or GRMZM2G098370 or GRMZM2G014526 or GRMZM2G098370 or GRMZM2G031945 or GRMZM2G098370 or GRMZM2G031909 or GRMZM2G098370 or GRMZM2G389196 or GRMZM2G098370 or GRMZM2G169449 or GRMZM2G075136 or GRMZM2G006069 or GRMZM2G075136 or GRMZM2G014526 or GRMZM2G075136 or GRMZM2G031945 or GRMZM2G075136 or GRMZM2G031909 or GRMZM2G075136 or GRMZM2G389196 or GRMZM2G075136 or GRMZM2G169449 or GRMZM2G006069 or GRMZM2G014526 or GRMZM2G006069 or GRMZM2G031945 or GRMZM2G006069 or GRMZM2G031909 or GRMZM2G006069 or GRMZM2G389196 or GRMZM2G006069 or GRMZM2G169449 or GRMZM2G014526 or GRMZM2G031945 or GRMZM2G014526 or GRMZM2G031909 or GRMZM2G014526 or GRMZM2G389196 or GRMZM2G014526 or GRMZM2G169449 or GRMZM2G031945 or GRMZM2G031909 or GRMZM2G031945 or GRMZM2G389196 or GRMZM2G031945 or GRMZM2G169449 or GRMZM2G031909 or GRMZM2G389196 or GRMZM2G031909 or GRMZM2G169449 or GRMZM2G389196 or GRMZM2G169449

659. MR00161[c]
   Amino-Acids-20 + (5-L-Glutamyl)-Peptide ⇌ 5-L-Glutamyl-L-Amino-Acid + Peptides  (cytosol)
   Genes: GRMZM2G353213 or GRMZM2G004957 or GRMZM2G353213 or GRMZM2G091419 or GRMZM2G353213 or GRMZM2G061156 or GRMZM2G353213 or GRMZM2G114394 or GRMZM2G353213 or GRMZM2G476049 or GRMZM2G353213 or GRMZM2G099452 or GRMZM2G353213 or GRMZM2G097043 or GRMZM2G353213 or GRMZM2G390489 or GRMZM2G353213 or GRMZM2G055585 or GRMZM2G353213 or GRMZM2G080825 or GRMZM2G353213 or AC198700.2_FGP004 or GRMZM2G353213 or GRMZM2G703211 or GRMZM2G353213 or GRMZM2G118063 or GRMZM2G353213 or GRMZM2G017856 or GRMZM2G353213 or GRMZM2G063478 or GRMZM2G353213 or GRMZM5G863550 or GRMZM2G353213 or GRMZM2G341698 or GRMZM2G353213 or GRMZM2G095115 or GRMZM2G353213 or GRMZM2G139600 or GRMZM2G353213 or GRMZM2G416622 or GRMZM2G353213 or GRMZM2G128333 or GRMZM2G353213 or GRMZM2G063672 or GRMZM2G353213 or GRMZM2G050003 or GRMZM2G353213 or GRMZM2G031724 or GRMZM2G353213 or GRMZM2G105682 or GRMZM2G353213 or GRMZM5G868168 or GRMZM2G353213 or GRMZM2G177142 or GRMZM2G353213 or GRMZM2G153666 or GRMZM2G353213 or GRMZM2G310758 or GRMZM2G353213 or GRMZM2G069016 or GRMZM2G353213 or GRMZM2G141461 or GRMZM2G353213 or GRMZM2G381739 or GRMZM2G353213 or GRMZM2G414621 or GRMZM2G353213 or ocl5a or GRMZM2G353213 or GRMZM2G151444 or GRMZM2G353213 or GRMZM2G022679 or GRMZM2G353213 or GRMZM2G152057 or GRMZM2G353213 or GRMZM2G064473 or GRMZM2G353213 or GRMZM5G848138 or GRMZM2G353213 or GRMZM2G065073 or GRMZM2G353213 or GRMZM2G169704 or GRMZM2G004957 or GRMZM2G091419 or GRMZM2G004957 or GRMZM2G061156 or GRMZM2G004957 or GRMZM2G114394 or GRMZM2G004957 or GRMZM2G476049 or GRMZM2G004957 or GRMZM2G099452 or GRMZM2G004957 or GRMZM2G097043 or GRMZM2G004957 or GRMZM2G390489 or GRMZM2G004957 or GRMZM2G055585 or GRMZM2G004957 or GRMZM2G080825 or GRMZM2G004957 or AC198700.2_FGP004 or GRMZM2G004957 or GRMZM2G703211 or GRMZM2G004957 or GRMZM2G118063 or GRMZM2G004957 or GRMZM2G017856 or GRMZM2G004957 or GRMZM2G063478 or GRMZM2G004957 or GRMZM5G863550 or GRMZM2G004957 or GRMZM2G341698 or GRMZM2G004957 or GRMZM2G095115 or GRMZM2G004957 or GRMZM2G139600 or GRMZM2G004957 or GRMZM2G416622 or GRMZM2G004957 or GRMZM2G128333 or GRMZM2G004957 or GRMZM2G063672 or GRMZM2G004957 or GRMZM2G050003 or GRMZM2G004957 or GRMZM2G031724 or GRMZM2G004957 or GRMZM2G105682 or GRMZM2G004957 or GRMZM5G868168 or GRMZM2G004957 or GRMZM2G177142 or GRMZM2G004957 or GRMZM2G153666 or GRMZM2G004957 or GRMZM2G310758 or GRMZM2G004957 or GRMZM2G069016 or GRMZM2G004957 or GRMZM2G141461 or GRMZM2G004957 or GRMZM2G381739 or GRMZM2G004957 or GRMZM2G414621 or GRMZM2G004957 or ocl5a or GRMZM2G004957 or GRMZM2G151444 or GRMZM2G004957 or GRMZM2G022679 or GRMZM2G004957 or GRMZM2G152057 or GRMZM2G004957 or GRMZM2G064473 or GRMZM2G004957 or GRMZM5G848138 or GRMZM2G004957 or GRMZM2G065073 or GRMZM2G004957 or GRMZM2G169704 or GRMZM2G091419 or GRMZM2G061156 or GRMZM2G091419 or GRMZM2G114394 or GRMZM2G091419 or GRMZM2G476049 or GRMZM2G091419 or GRMZM2G099452 or GRMZM2G091419 or GRMZM2G097043 or GRMZM2G091419 or GRMZM2G390489 or GRMZM2G091419 or GRMZM2G055585 or GRMZM2G091419 or GRMZM2G080825 or GRMZM2G091419 or AC198700.2_FGP004 or GRMZM2G091419 or GRMZM2G703211 or GRMZM2G091419 or GRMZM2G118063 or GRMZM2G091419 or GRMZM2G017856 or GRMZM2G091419 or GRMZM2G063478 or GRMZM2G091419 or GRMZM5G863550 or GRMZM2G091419 or GRMZM2G341698 or GRMZM2G091419 or GRMZM2G095115 or GRMZM2G091419 or GRMZM2G139600 or GRMZM2G091419 or GRMZM2G416622 or GRMZM2G091419 or GRMZM2G128333 or GRMZM2G091419 or GRMZM2G063672 or GRMZM2G091419 or GRMZM2G050003 or GRMZM2G091419 or GRMZM2G031724 or GRMZM2G091419 or GRMZM2G105682 or GRMZM2G091419 or GRMZM5G868168 or GRMZM2G091419 or GRMZM2G177142 or GRMZM2G091419 or GRMZM2G153666 or GRMZM2G091419 or GRMZM2G310758 or GRMZM2G091419 or GRMZM2G069016 or GRMZM2G091419 or GRMZM2G141461 or GRMZM2G091419 or GRMZM2G381739 or GRMZM2G091419 or GRMZM2G414621 or GRMZM2G091419 or ocl5a or GRMZM2G091419 or GRMZM2G151444 or GRMZM2G091419 or GRMZM2G022679 or GRMZM2G091419 or GRMZM2G152057 or GRMZM2G091419 or GRMZM2G064473 or GRMZM2G091419 or GRMZM5G848138 or GRMZM2G091419 or GRMZM2G065073 or GRMZM2G091419 or GRMZM2G169704 or GRMZM2G061156 or GRMZM2G114394 or GRMZM2G061156 or GRMZM2G476049 or GRMZM2G061156 or GRMZM2G099452 or GRMZM2G061156 or GRMZM2G097043 or GRMZM2G061156 or GRMZM2G390489 or GRMZM2G061156 or GRMZM2G055585 or GRMZM2G061156 or GRMZM2G080825 or GRMZM2G061156 or AC198700.2_FGP004 or GRMZM2G061156 or GRMZM2G703211 or GRMZM2G061156 or GRMZM2G118063 or GRMZM2G061156 or GRMZM2G017856 or GRMZM2G061156 or GRMZM2G063478 or GRMZM2G061156 or GRMZM5G863550 or GRMZM2G061156 or GRMZM2G341698 or GRMZM2G061156 or GRMZM2G095115 or GRMZM2G061156 or GRMZM2G139600 or GRMZM2G061156 or GRMZM2G416622 or GRMZM2G061156 or GRMZM2G128333 or GRMZM2G061156 or GRMZM2G063672 or GRMZM2G061156 or GRMZM2G050003 or GRMZM2G061156 or GRMZM2G031724 or GRMZM2G061156 or GRMZM2G105682 or GRMZM2G061156 or GRMZM5G868168 or GRMZM2G061156 or GRMZM2G177142 or GRMZM2G061156 or GRMZM2G153666 or GRMZM2G061156 or GRMZM2G310758 or GRMZM2G061156 or GRMZM2G069016 or GRMZM2G061156 or GRMZM2G141461 or GRMZM2G061156 or GRMZM2G381739 or GRMZM2G061156 or GRMZM2G414621 or GRMZM2G061156 or ocl5a or GRMZM2G061156 or GRMZM2G151444 or GRMZM2G061156 or GRMZM2G022679 or GRMZM2G061156 or GRMZM2G152057 or GRMZM2G061156 or GRMZM2G064473 or GRMZM2G061156 or GRMZM5G848138 or GRMZM2G061156 or GRMZM2G065073 or GRMZM2G061156 or GRMZM2G169704 or GRMZM2G114394 or GRMZM2G476049 or GRMZM2G114394 or GRMZM2G099452 or GRMZM2G114394 or GRMZM2G097043 or GRMZM2G114394 or GRMZM2G390489 or GRMZM2G114394 or GRMZM2G055585 or GRMZM2G114394 or GRMZM2G080825 or GRMZM2G114394 or AC198700.2_FGP004 or GRMZM2G114394 or GRMZM2G703211 or GRMZM2G114394 or GRMZM2G118063 or GRMZM2G114394 or GRMZM2G017856 or GRMZM2G114394 or GRMZM2G063478 or GRMZM2G114394 or GRMZM5G863550 or GRMZM2G114394 or GRMZM2G341698 or GRMZM2G114394 or GRMZM2G095115 or GRMZM2G114394 or GRMZM2G139600 or GRMZM2G114394 or GRMZM2G416622 or GRMZM2G114394 or GRMZM2G128333 or GRMZM2G114394 or GRMZM2G063672 or GRMZM2G114394 or GRMZM2G050003 or GRMZM2G114394 or GRMZM2G031724 or GRMZM2G114394 or GRMZM2G105682 or GRMZM2G114394 or GRMZM5G868168 or GRMZM2G114394 or GRMZM2G177142 or GRMZM2G114394 or GRMZM2G153666 or GRMZM2G114394 or GRMZM2G310758 or GRMZM2G114394 or GRMZM2G069016 or GRMZM2G114394 or GRMZM2G141461 or GRMZM2G114394 or GRMZM2G381739 or GRMZM2G114394 or GRMZM2G414621 or GRMZM2G114394 or ocl5a or GRMZM2G114394 or GRMZM2G151444 or GRMZM2G114394 or GRMZM2G022679 or GRMZM2G114394 or GRMZM2G152057 or GRMZM2G114394 or GRMZM2G064473 or GRMZM2G114394 or GRMZM5G848138 or GRMZM2G114394 or GRMZM2G065073 or GRMZM2G114394 or GRMZM2G169704 or GRMZM2G476049 or GRMZM2G099452 or GRMZM2G476049 or GRMZM2G097043 or GRMZM2G476049 or GRMZM2G390489 or GRMZM2G476049 or GRMZM2G055585 or GRMZM2G476049 or GRMZM2G080825 or GRMZM2G476049 or AC198700.2_FGP004 or GRMZM2G476049 or GRMZM2G703211 or GRMZM2G476049 or GRMZM2G118063 or GRMZM2G476049 or GRMZM2G017856 or GRMZM2G476049 or GRMZM2G063478 or GRMZM2G476049 or GRMZM5G863550 or GRMZM2G476049 or GRMZM2G341698 or GRMZM2G476049 or GRMZM2G095115 or GRMZM2G476049 or GRMZM2G139600 or GRMZM2G476049 or GRMZM2G416622 or GRMZM2G476049 or GRMZM2G128333 or GRMZM2G476049 or GRMZM2G063672 or GRMZM2G476049 or GRMZM2G050003 or GRMZM2G476049 or GRMZM2G031724 or GRMZM2G476049 or GRMZM2G105682 or GRMZM2G476049 or GRMZM5G868168 or GRMZM2G476049 or GRMZM2G177142 or GRMZM2G476049 or GRMZM2G153666 or GRMZM2G476049 or GRMZM2G310758 or GRMZM2G476049 or GRMZM2G069016 or GRMZM2G476049 or GRMZM2G141461 or GRMZM2G476049 or GRMZM2G381739 or GRMZM2G476049 or GRMZM2G414621 or GRMZM2G476049 or ocl5a or GRMZM2G476049 or GRMZM2G151444 or GRMZM2G476049 or GRMZM2G022679 or GRMZM2G476049 or GRMZM2G152057 or GRMZM2G476049 or GRMZM2G064473 or GRMZM2G476049 or GRMZM5G848138 or GRMZM2G476049 or GRMZM2G065073 or GRMZM2G476049 or GRMZM2G169704 or GRMZM2G099452 or GRMZM2G097043 or GRMZM2G099452 or GRMZM2G390489 or GRMZM2G099452 or GRMZM2G055585 or GRMZM2G099452 or GRMZM2G080825 or GRMZM2G099452 or AC198700.2_FGP004 or GRMZM2G099452 or GRMZM2G703211 or GRMZM2G099452 or GRMZM2G118063 or GRMZM2G099452 or GRMZM2G017856 or GRMZM2G099452 or GRMZM2G063478 or GRMZM2G099452 or GRMZM5G863550 or GRMZM2G099452 or GRMZM2G341698 or GRMZM2G099452 or GRMZM2G095115 or GRMZM2G099452 or GRMZM2G139600 or GRMZM2G099452 or GRMZM2G416622 or GRMZM2G099452 or GRMZM2G128333 or GRMZM2G099452 or GRMZM2G063672 or GRMZM2G099452 or GRMZM2G050003 or GRMZM2G099452 or GRMZM2G031724 or GRMZM2G099452 or GRMZM2G105682 or GRMZM2G099452 or GRMZM5G868168 or GRMZM2G099452 or GRMZM2G177142 or GRMZM2G099452 or GRMZM2G153666 or GRMZM2G099452 or GRMZM2G310758 or GRMZM2G099452 or GRMZM2G069016 or GRMZM2G099452 or GRMZM2G141461 or GRMZM2G099452 or GRMZM2G381739 or GRMZM2G099452 or GRMZM2G414621 or GRMZM2G099452 or ocl5a or GRMZM2G099452 or GRMZM2G151444 or GRMZM2G099452 or GRMZM2G022679 or GRMZM2G099452 or GRMZM2G152057 or GRMZM2G099452 or GRMZM2G064473 or GRMZM2G099452 or GRMZM5G848138 or GRMZM2G099452 or GRMZM2G065073 or GRMZM2G099452 or GRMZM2G169704 or GRMZM2G097043 or GRMZM2G390489 or GRMZM2G097043 or GRMZM2G055585 or GRMZM2G097043 or GRMZM2G080825 or GRMZM2G097043 or AC198700.2_FGP004 or GRMZM2G097043 or GRMZM2G703211 or GRMZM2G097043 or GRMZM2G118063 or GRMZM2G097043 or GRMZM2G017856 or GRMZM2G097043 or GRMZM2G063478 or GRMZM2G097043 or GRMZM5G863550 or GRMZM2G097043 or GRMZM2G341698 or GRMZM2G097043 or GRMZM2G095115 or GRMZM2G097043 or GRMZM2G139600 or GRMZM2G097043 or GRMZM2G416622 or GRMZM2G097043 or GRMZM2G128333 or GRMZM2G097043 or GRMZM2G063672 or GRMZM2G097043 or GRMZM2G050003 or GRMZM2G097043 or GRMZM2G031724 or GRMZM2G097043 or GRMZM2G105682 or GRMZM2G097043 or GRMZM5G868168 or GRMZM2G097043 or GRMZM2G177142 or GRMZM2G097043 or GRMZM2G153666 or GRMZM2G097043 or GRMZM2G310758 or GRMZM2G097043 or GRMZM2G069016 or GRMZM2G097043 or GRMZM2G141461 or GRMZM2G097043 or GRMZM2G381739 or GRMZM2G097043 or GRMZM2G414621 or GRMZM2G097043 or ocl5a or GRMZM2G097043 or GRMZM2G151444 or GRMZM2G097043 or GRMZM2G022679 or GRMZM2G097043 or GRMZM2G152057 or GRMZM2G097043 or GRMZM2G064473 or GRMZM2G097043 or GRMZM5G848138 or GRMZM2G097043 or GRMZM2G065073 or GRMZM2G097043 or GRMZM2G169704 or GRMZM2G390489 or GRMZM2G055585 or GRMZM2G390489 or GRMZM2G080825 or GRMZM2G390489 or AC198700.2_FGP004 or GRMZM2G390489 or GRMZM2G703211 or GRMZM2G390489 or GRMZM2G118063 or GRMZM2G390489 or GRMZM2G017856 or GRMZM2G390489 or GRMZM2G063478 or GRMZM2G390489 or GRMZM5G863550 or GRMZM2G390489 or GRMZM2G341698 or GRMZM2G390489 or GRMZM2G095115 or GRMZM2G390489 or GRMZM2G139600 or GRMZM2G390489 or GRMZM2G416622 or GRMZM2G390489 or GRMZM2G128333 or GRMZM2G390489 or GRMZM2G063672 or GRMZM2G390489 or GRMZM2G050003 or GRMZM2G390489 or GRMZM2G031724 or GRMZM2G390489 or GRMZM2G105682 or GRMZM2G390489 or GRMZM5G868168 or GRMZM2G390489 or GRMZM2G177142 or GRMZM2G390489 or GRMZM2G153666 or GRMZM2G390489 or GRMZM2G310758 or GRMZM2G390489 or GRMZM2G069016 or GRMZM2G390489 or GRMZM2G141461 or GRMZM2G390489 or GRMZM2G381739 or GRMZM2G390489 or GRMZM2G414621 or GRMZM2G390489 or ocl5a or GRMZM2G390489 or GRMZM2G151444 or GRMZM2G390489 or GRMZM2G022679 or GRMZM2G390489 or GRMZM2G152057 or GRMZM2G390489 or GRMZM2G064473 or GRMZM2G390489 or GRMZM5G848138 or GRMZM2G390489 or GRMZM2G065073 or GRMZM2G390489 or GRMZM2G169704 or GRMZM2G055585 or GRMZM2G080825 or GRMZM2G055585 or AC198700.2_FGP004 or GRMZM2G055585 or GRMZM2G703211 or GRMZM2G055585 or GRMZM2G118063 or GRMZM2G055585 or GRMZM2G017856 or GRMZM2G055585 or GRMZM2G063478 or GRMZM2G055585 or GRMZM5G863550 or GRMZM2G055585 or GRMZM2G341698 or GRMZM2G055585 or GRMZM2G095115 or GRMZM2G055585 or GRMZM2G139600 or GRMZM2G055585 or GRMZM2G416622 or GRMZM2G055585 or GRMZM2G128333 or GRMZM2G055585 or GRMZM2G063672 or GRMZM2G055585 or GRMZM2G050003 or GRMZM2G055585 or GRMZM2G031724 or GRMZM2G055585 or GRMZM2G105682 or GRMZM2G055585 or GRMZM5G868168 or GRMZM2G055585 or GRMZM2G177142 or GRMZM2G055585 or GRMZM2G153666 or GRMZM2G055585 or GRMZM2G310758 or GRMZM2G055585 or GRMZM2G069016 or GRMZM2G055585 or GRMZM2G141461 or GRMZM2G055585 or GRMZM2G381739 or GRMZM2G055585 or GRMZM2G414621 or GRMZM2G055585 or ocl5a or GRMZM2G055585 or GRMZM2G151444 or GRMZM2G055585 or GRMZM2G022679 or GRMZM2G055585 or GRMZM2G152057 or GRMZM2G055585 or GRMZM2G064473 or GRMZM2G055585 or GRMZM5G848138 or GRMZM2G055585 or GRMZM2G065073 or GRMZM2G055585 or GRMZM2G169704 or GRMZM2G080825 or AC198700.2_FGP004 or GRMZM2G080825 or GRMZM2G703211 or GRMZM2G080825 or GRMZM2G118063 or GRMZM2G080825 or GRMZM2G017856 or GRMZM2G080825 or GRMZM2G063478 or GRMZM2G080825 or GRMZM5G863550 or GRMZM2G080825 or GRMZM2G341698 or GRMZM2G080825 or GRMZM2G095115 or GRMZM2G080825 or GRMZM2G139600 or GRMZM2G080825 or GRMZM2G416622 or GRMZM2G080825 or GRMZM2G128333 or GRMZM2G080825 or GRMZM2G063672 or GRMZM2G080825 or GRMZM2G050003 or GRMZM2G080825 or GRMZM2G031724 or GRMZM2G080825 or GRMZM2G105682 or GRMZM2G080825 or GRMZM5G868168 or GRMZM2G080825 or GRMZM2G177142 or GRMZM2G080825 or GRMZM2G153666 or GRMZM2G080825 or GRMZM2G310758 or GRMZM2G080825 or GRMZM2G069016 or GRMZM2G080825 or GRMZM2G141461 or GRMZM2G080825 or GRMZM2G381739 or GRMZM2G080825 or GRMZM2G414621 or GRMZM2G080825 or ocl5a or GRMZM2G080825 or GRMZM2G151444 or GRMZM2G080825 or GRMZM2G022679 or GRMZM2G080825 or GRMZM2G152057 or GRMZM2G080825 or GRMZM2G064473 or GRMZM2G080825 or GRMZM5G848138 or GRMZM2G080825 or GRMZM2G065073 or GRMZM2G080825 or GRMZM2G169704 or AC198700.2_FGP004 or GRMZM2G703211 or AC198700.2_FGP004 or GRMZM2G118063 or AC198700.2_FGP004 or GRMZM2G017856 or AC198700.2_FGP004 or GRMZM2G063478 or AC198700.2_FGP004 or GRMZM5G863550 or AC198700.2_FGP004 or GRMZM2G341698 or AC198700.2_FGP004 or GRMZM2G095115 or AC198700.2_FGP004 or GRMZM2G139600 or AC198700.2_FGP004 or GRMZM2G416622 or AC198700.2_FGP004 or GRMZM2G128333 or AC198700.2_FGP004 or GRMZM2G063672 or AC198700.2_FGP004 or GRMZM2G050003 or AC198700.2_FGP004 or GRMZM2G031724 or AC198700.2_FGP004 or GRMZM2G105682 or AC198700.2_FGP004 or GRMZM5G868168 or AC198700.2_FGP004 or GRMZM2G177142 or AC198700.2_FGP004 or GRMZM2G153666 or AC198700.2_FGP004 or GRMZM2G310758 or AC198700.2_FGP004 or GRMZM2G069016 or AC198700.2_FGP004 or GRMZM2G141461 or AC198700.2_FGP004 or GRMZM2G381739 or AC198700.2_FGP004 or GRMZM2G414621 or AC198700.2_FGP004 or ocl5a or AC198700.2_FGP004 or GRMZM2G151444 or AC198700.2_FGP004 or GRMZM2G022679 or AC198700.2_FGP004 or GRMZM2G152057 or AC198700.2_FGP004 or GRMZM2G064473 or AC198700.2_FGP004 or GRMZM5G848138 or AC198700.2_FGP004 or GRMZM2G065073 or AC198700.2_FGP004 or GRMZM2G169704 or GRMZM2G703211 or GRMZM2G118063 or GRMZM2G703211 or GRMZM2G017856 or GRMZM2G703211 or GRMZM2G063478 or GRMZM2G703211 or GRMZM5G863550 or GRMZM2G703211 or GRMZM2G341698 or GRMZM2G703211 or GRMZM2G095115 or GRMZM2G703211 or GRMZM2G139600 or GRMZM2G703211 or GRMZM2G416622 or GRMZM2G703211 or GRMZM2G128333 or GRMZM2G703211 or GRMZM2G063672 or GRMZM2G703211 or GRMZM2G050003 or GRMZM2G703211 or GRMZM2G031724 or GRMZM2G703211 or GRMZM2G105682 or GRMZM2G703211 or GRMZM5G868168 or GRMZM2G703211 or GRMZM2G177142 or GRMZM2G703211 or GRMZM2G153666 or GRMZM2G703211 or GRMZM2G310758 or GRMZM2G703211 or GRMZM2G069016 or GRMZM2G703211 or GRMZM2G141461 or GRMZM2G703211 or GRMZM2G381739 or GRMZM2G703211 or GRMZM2G414621 or GRMZM2G703211 or ocl5a or GRMZM2G703211 or GRMZM2G151444 or GRMZM2G703211 or GRMZM2G022679 or GRMZM2G703211 or GRMZM2G152057 or GRMZM2G703211 or GRMZM2G064473 or GRMZM2G703211 or GRMZM5G848138 or GRMZM2G703211 or GRMZM2G065073 or GRMZM2G703211 or GRMZM2G169704 or GRMZM2G118063 or GRMZM2G017856 or GRMZM2G118063 or GRMZM2G063478 or GRMZM2G118063 or GRMZM5G863550 or GRMZM2G118063 or GRMZM2G341698 or GRMZM2G118063 or GRMZM2G095115 or GRMZM2G118063 or GRMZM2G139600 or GRMZM2G118063 or GRMZM2G416622 or GRMZM2G118063 or GRMZM2G128333 or GRMZM2G118063 or GRMZM2G063672 or GRMZM2G118063 or GRMZM2G050003 or GRMZM2G118063 or GRMZM2G031724 or GRMZM2G118063 or GRMZM2G105682 or GRMZM2G118063 or GRMZM5G868168 or GRMZM2G118063 or GRMZM2G177142 or GRMZM2G118063 or GRMZM2G153666 or GRMZM2G118063 or GRMZM2G310758 or GRMZM2G118063 or GRMZM2G069016 or GRMZM2G118063 or GRMZM2G141461 or GRMZM2G118063 or GRMZM2G381739 or GRMZM2G118063 or GRMZM2G414621 or GRMZM2G118063 or ocl5a or GRMZM2G118063 or GRMZM2G151444 or GRMZM2G118063 or GRMZM2G022679 or GRMZM2G118063 or GRMZM2G152057 or GRMZM2G118063 or GRMZM2G064473 or GRMZM2G118063 or GRMZM5G848138 or GRMZM2G118063 or GRMZM2G065073 or GRMZM2G118063 or GRMZM2G169704 or GRMZM2G017856 or GRMZM2G063478 or GRMZM2G017856 or GRMZM5G863550 or GRMZM2G017856 or GRMZM2G341698 or GRMZM2G017856 or GRMZM2G095115 or GRMZM2G017856 or GRMZM2G139600 or GRMZM2G017856 or GRMZM2G416622 or GRMZM2G017856 or GRMZM2G128333 or GRMZM2G017856 or GRMZM2G063672 or GRMZM2G017856 or GRMZM2G050003 or GRMZM2G017856 or GRMZM2G031724 or GRMZM2G017856 or GRMZM2G105682 or GRMZM2G017856 or GRMZM5G868168 or GRMZM2G017856 or GRMZM2G177142 or GRMZM2G017856 or GRMZM2G153666 or GRMZM2G017856 or GRMZM2G310758 or GRMZM2G017856 or GRMZM2G069016 or GRMZM2G017856 or GRMZM2G141461 or GRMZM2G017856 or GRMZM2G381739 or GRMZM2G017856 or GRMZM2G414621 or GRMZM2G017856 or ocl5a or GRMZM2G017856 or GRMZM2G151444 or GRMZM2G017856 or GRMZM2G022679 or GRMZM2G017856 or GRMZM2G152057 or GRMZM2G017856 or GRMZM2G064473 or GRMZM2G017856 or GRMZM5G848138 or GRMZM2G017856 or GRMZM2G065073 or GRMZM2G017856 or GRMZM2G169704 or GRMZM2G063478 or GRMZM5G863550 or GRMZM2G063478 or GRMZM2G341698 or GRMZM2G063478 or GRMZM2G095115 or GRMZM2G063478 or GRMZM2G139600 or GRMZM2G063478 or GRMZM2G416622 or GRMZM2G063478 or GRMZM2G128333 or GRMZM2G063478 or GRMZM2G063672 or GRMZM2G063478 or GRMZM2G050003 or GRMZM2G063478 or GRMZM2G031724 or GRMZM2G063478 or GRMZM2G105682 or GRMZM2G063478 or GRMZM5G868168 or GRMZM2G063478 or GRMZM2G177142 or GRMZM2G063478 or GRMZM2G153666 or GRMZM2G063478 or GRMZM2G310758 or GRMZM2G063478 or GRMZM2G069016 or GRMZM2G063478 or GRMZM2G141461 or GRMZM2G063478 or GRMZM2G381739 or GRMZM2G063478 or GRMZM2G414621 or GRMZM2G063478 or ocl5a or GRMZM2G063478 or GRMZM2G151444 or GRMZM2G063478 or GRMZM2G022679 or GRMZM2G063478 or GRMZM2G152057 or GRMZM2G063478 or GRMZM2G064473 or GRMZM2G063478 or GRMZM5G848138 or GRMZM2G063478 or GRMZM2G065073 or GRMZM2G063478 or GRMZM2G169704 or GRMZM5G863550 or GRMZM2G341698 or GRMZM5G863550 or GRMZM2G095115 or GRMZM5G863550 or GRMZM2G139600 or GRMZM5G863550 or GRMZM2G416622 or GRMZM5G863550 or GRMZM2G128333 or GRMZM5G863550 or GRMZM2G063672 or GRMZM5G863550 or GRMZM2G050003 or GRMZM5G863550 or GRMZM2G031724 or GRMZM5G863550 or GRMZM2G105682 or GRMZM5G863550 or GRMZM5G868168 or GRMZM5G863550 or GRMZM2G177142 or GRMZM5G863550 or GRMZM2G153666 or GRMZM5G863550 or GRMZM2G310758 or GRMZM5G863550 or GRMZM2G069016 or GRMZM5G863550 or GRMZM2G141461 or GRMZM5G863550 or GRMZM2G381739 or GRMZM5G863550 or GRMZM2G414621 or GRMZM5G863550 or ocl5a or GRMZM5G863550 or GRMZM2G151444 or GRMZM5G863550 or GRMZM2G022679 or GRMZM5G863550 or GRMZM2G152057 or GRMZM5G863550 or GRMZM2G064473 or GRMZM5G863550 or GRMZM5G848138 or GRMZM5G863550 or GRMZM2G065073 or GRMZM5G863550 or GRMZM2G169704 or GRMZM2G341698 or GRMZM2G095115 or GRMZM2G341698 or GRMZM2G139600 or GRMZM2G341698 or GRMZM2G416622 or GRMZM2G341698 or GRMZM2G128333 or GRMZM2G341698 or GRMZM2G063672 or GRMZM2G341698 or GRMZM2G050003 or GRMZM2G341698 or GRMZM2G031724 or GRMZM2G341698 or GRMZM2G105682 or GRMZM2G341698 or GRMZM5G868168 or GRMZM2G341698 or GRMZM2G177142 or GRMZM2G341698 or GRMZM2G153666 or GRMZM2G341698 or GRMZM2G310758 or GRMZM2G341698 or GRMZM2G069016 or GRMZM2G341698 or GRMZM2G141461 or GRMZM2G341698 or GRMZM2G381739 or GRMZM2G341698 or GRMZM2G414621 or GRMZM2G341698 or ocl5a or GRMZM2G341698 or GRMZM2G151444 or GRMZM2G341698 or GRMZM2G022679 or GRMZM2G341698 or GRMZM2G152057 or GRMZM2G341698 or GRMZM2G064473 or GRMZM2G341698 or GRMZM5G848138 or GRMZM2G341698 or GRMZM2G065073 or GRMZM2G341698 or GRMZM2G169704 or GRMZM2G095115 or GRMZM2G139600 or GRMZM2G095115 or GRMZM2G416622 or GRMZM2G095115 or GRMZM2G128333 or GRMZM2G095115 or GRMZM2G063672 or GRMZM2G095115 or GRMZM2G050003 or GRMZM2G095115 or GRMZM2G031724 or GRMZM2G095115 or GRMZM2G105682 or GRMZM2G095115 or GRMZM5G868168 or GRMZM2G095115 or GRMZM2G177142 or GRMZM2G095115 or GRMZM2G153666 or GRMZM2G095115 or GRMZM2G310758 or GRMZM2G095115 or GRMZM2G069016 or GRMZM2G095115 or GRMZM2G141461 or GRMZM2G095115 or GRMZM2G381739 or GRMZM2G095115 or GRMZM2G414621 or GRMZM2G095115 or ocl5a or GRMZM2G095115 or GRMZM2G151444 or GRMZM2G095115 or GRMZM2G022679 or GRMZM2G095115 or GRMZM2G152057 or GRMZM2G095115 or GRMZM2G064473 or GRMZM2G095115 or GRMZM5G848138 or GRMZM2G095115 or GRMZM2G065073 or GRMZM2G095115 or GRMZM2G169704 or GRMZM2G139600 or GRMZM2G416622 or GRMZM2G139600 or GRMZM2G128333 or GRMZM2G139600 or GRMZM2G063672 or GRMZM2G139600 or GRMZM2G050003 or GRMZM2G139600 or GRMZM2G031724 or GRMZM2G139600 or GRMZM2G105682 or GRMZM2G139600 or GRMZM5G868168 or GRMZM2G139600 or GRMZM2G177142 or GRMZM2G139600 or GRMZM2G153666 or GRMZM2G139600 or GRMZM2G310758 or GRMZM2G139600 or GRMZM2G069016 or GRMZM2G139600 or GRMZM2G141461 or GRMZM2G139600 or GRMZM2G381739 or GRMZM2G139600 or GRMZM2G414621 or GRMZM2G139600 or ocl5a or GRMZM2G139600 or GRMZM2G151444 or GRMZM2G139600 or GRMZM2G022679 or GRMZM2G139600 or GRMZM2G152057 or GRMZM2G139600 or GRMZM2G064473 or GRMZM2G139600 or GRMZM5G848138 or GRMZM2G139600 or GRMZM2G065073 or GRMZM2G139600 or GRMZM2G169704 or GRMZM2G416622 or GRMZM2G128333 or GRMZM2G416622 or GRMZM2G063672 or GRMZM2G416622 or GRMZM2G050003 or GRMZM2G416622 or GRMZM2G031724 or GRMZM2G416622 or GRMZM2G105682 or GRMZM2G416622 or GRMZM5G868168 or GRMZM2G416622 or GRMZM2G177142 or GRMZM2G416622 or GRMZM2G153666 or GRMZM2G416622 or GRMZM2G310758 or GRMZM2G416622 or GRMZM2G069016 or GRMZM2G416622 or GRMZM2G141461 or GRMZM2G416622 or GRMZM2G381739 or GRMZM2G416622 or GRMZM2G414621 or GRMZM2G416622 or ocl5a or GRMZM2G416622 or GRMZM2G151444 or GRMZM2G416622 or GRMZM2G022679 or GRMZM2G416622 or GRMZM2G152057 or GRMZM2G416622 or GRMZM2G064473 or GRMZM2G416622 or GRMZM5G848138 or GRMZM2G416622 or GRMZM2G065073 or GRMZM2G416622 or GRMZM2G169704 or GRMZM2G128333 or GRMZM2G063672 or GRMZM2G128333 or GRMZM2G050003 or GRMZM2G128333 or GRMZM2G031724 or GRMZM2G128333 or GRMZM2G105682 or GRMZM2G128333 or GRMZM5G868168 or GRMZM2G128333 or GRMZM2G177142 or GRMZM2G128333 or GRMZM2G153666 or GRMZM2G128333 or GRMZM2G310758 or GRMZM2G128333 or GRMZM2G069016 or GRMZM2G128333 or GRMZM2G141461 or GRMZM2G128333 or GRMZM2G381739 or GRMZM2G128333 or GRMZM2G414621 or GRMZM2G128333 or ocl5a or GRMZM2G128333 or GRMZM2G151444 or GRMZM2G128333 or GRMZM2G022679 or GRMZM2G128333 or GRMZM2G152057 or GRMZM2G128333 or GRMZM2G064473 or GRMZM2G128333 or GRMZM5G848138 or GRMZM2G128333 or GRMZM2G065073 or GRMZM2G128333 or GRMZM2G169704 or GRMZM2G063672 or GRMZM2G050003 or GRMZM2G063672 or GRMZM2G031724 or GRMZM2G063672 or GRMZM2G105682 or GRMZM2G063672 or GRMZM5G868168 or GRMZM2G063672 or GRMZM2G177142 or GRMZM2G063672 or GRMZM2G153666 or GRMZM2G063672 or GRMZM2G310758 or GRMZM2G063672 or GRMZM2G069016 or GRMZM2G063672 or GRMZM2G141461 or GRMZM2G063672 or GRMZM2G381739 or GRMZM2G063672 or GRMZM2G414621 or GRMZM2G063672 or ocl5a or GRMZM2G063672 or GRMZM2G151444 or GRMZM2G063672 or GRMZM2G022679 or GRMZM2G063672 or GRMZM2G152057 or GRMZM2G063672 or GRMZM2G064473 or GRMZM2G063672 or GRMZM5G848138 or GRMZM2G063672 or GRMZM2G065073 or GRMZM2G063672 or GRMZM2G169704 or GRMZM2G050003 or GRMZM2G031724 or GRMZM2G050003 or GRMZM2G105682 or GRMZM2G050003 or GRMZM5G868168 or GRMZM2G050003 or GRMZM2G177142 or GRMZM2G050003 or GRMZM2G153666 or GRMZM2G050003 or GRMZM2G310758 or GRMZM2G050003 or GRMZM2G069016 or GRMZM2G050003 or GRMZM2G141461 or GRMZM2G050003 or GRMZM2G381739 or GRMZM2G050003 or GRMZM2G414621 or GRMZM2G050003 or ocl5a or GRMZM2G050003 or GRMZM2G151444 or GRMZM2G050003 or GRMZM2G022679 or GRMZM2G050003 or GRMZM2G152057 or GRMZM2G050003 or GRMZM2G064473 or GRMZM2G050003 or GRMZM5G848138 or GRMZM2G050003 or GRMZM2G065073 or GRMZM2G050003 or GRMZM2G169704 or GRMZM2G031724 or GRMZM2G105682 or GRMZM2G031724 or GRMZM5G868168 or GRMZM2G031724 or GRMZM2G177142 or GRMZM2G031724 or GRMZM2G153666 or GRMZM2G031724 or GRMZM2G310758 or GRMZM2G031724 or GRMZM2G069016 or GRMZM2G031724 or GRMZM2G141461 or GRMZM2G031724 or GRMZM2G381739 or GRMZM2G031724 or GRMZM2G414621 or GRMZM2G031724 or ocl5a or GRMZM2G031724 or GRMZM2G151444 or GRMZM2G031724 or GRMZM2G022679 or GRMZM2G031724 or GRMZM2G152057 or GRMZM2G031724 or GRMZM2G064473 or GRMZM2G031724 or GRMZM5G848138 or GRMZM2G031724 or GRMZM2G065073 or GRMZM2G031724 or GRMZM2G169704 or GRMZM2G105682 or GRMZM5G868168 or GRMZM2G105682 or GRMZM2G177142 or GRMZM2G105682 or GRMZM2G153666 or GRMZM2G105682 or GRMZM2G310758 or GRMZM2G105682 or GRMZM2G069016 or GRMZM2G105682 or GRMZM2G141461 or GRMZM2G105682 or GRMZM2G381739 or GRMZM2G105682 or GRMZM2G414621 or GRMZM2G105682 or ocl5a or GRMZM2G105682 or GRMZM2G151444 or GRMZM2G105682 or GRMZM2G022679 or GRMZM2G105682 or GRMZM2G152057 or GRMZM2G105682 or GRMZM2G064473 or GRMZM2G105682 or GRMZM5G848138 or GRMZM2G105682 or GRMZM2G065073 or GRMZM2G105682 or GRMZM2G169704 or GRMZM5G868168 or GRMZM2G177142 or GRMZM5G868168 or GRMZM2G153666 or GRMZM5G868168 or GRMZM2G310758 or GRMZM5G868168 or GRMZM2G069016 or GRMZM5G868168 or GRMZM2G141461 or GRMZM5G868168 or GRMZM2G381739 or GRMZM5G868168 or GRMZM2G414621 or GRMZM5G868168 or ocl5a or GRMZM5G868168 or GRMZM2G151444 or GRMZM5G868168 or GRMZM2G022679 or GRMZM5G868168 or GRMZM2G152057 or GRMZM5G868168 or GRMZM2G064473 or GRMZM5G868168 or GRMZM5G848138 or GRMZM5G868168 or GRMZM2G065073 or GRMZM5G868168 or GRMZM2G169704 or GRMZM2G177142 or GRMZM2G153666 or GRMZM2G177142 or GRMZM2G310758 or GRMZM2G177142 or GRMZM2G069016 or GRMZM2G177142 or GRMZM2G141461 or GRMZM2G177142 or GRMZM2G381739 or GRMZM2G177142 or GRMZM2G414621 or GRMZM2G177142 or ocl5a or GRMZM2G177142 or GRMZM2G151444 or GRMZM2G177142 or GRMZM2G022679 or GRMZM2G177142 or GRMZM2G152057 or GRMZM2G177142 or GRMZM2G064473 or GRMZM2G177142 or GRMZM5G848138 or GRMZM2G177142 or GRMZM2G065073 or GRMZM2G177142 or GRMZM2G169704 or GRMZM2G153666 or GRMZM2G310758 or GRMZM2G153666 or GRMZM2G069016 or GRMZM2G153666 or GRMZM2G141461 or GRMZM2G153666 or GRMZM2G381739 or GRMZM2G153666 or GRMZM2G414621 or GRMZM2G153666 or ocl5a or GRMZM2G153666 or GRMZM2G151444 or GRMZM2G153666 or GRMZM2G022679 or GRMZM2G153666 or GRMZM2G152057 or GRMZM2G153666 or GRMZM2G064473 or GRMZM2G153666 or GRMZM5G848138 or GRMZM2G153666 or GRMZM2G065073 or GRMZM2G153666 or GRMZM2G169704 or GRMZM2G310758 or GRMZM2G069016 or GRMZM2G310758 or GRMZM2G141461 or GRMZM2G310758 or GRMZM2G381739 or GRMZM2G310758 or GRMZM2G414621 or GRMZM2G310758 or ocl5a or GRMZM2G310758 or GRMZM2G151444 or GRMZM2G310758 or GRMZM2G022679 or GRMZM2G310758 or GRMZM2G152057 or GRMZM2G310758 or GRMZM2G064473 or GRMZM2G310758 or GRMZM5G848138 or GRMZM2G310758 or GRMZM2G065073 or GRMZM2G310758 or GRMZM2G169704 or GRMZM2G069016 or GRMZM2G141461 or GRMZM2G069016 or GRMZM2G381739 or GRMZM2G069016 or GRMZM2G414621 or GRMZM2G069016 or ocl5a or GRMZM2G069016 or GRMZM2G151444 or GRMZM2G069016 or GRMZM2G022679 or GRMZM2G069016 or GRMZM2G152057 or GRMZM2G069016 or GRMZM2G064473 or GRMZM2G069016 or GRMZM5G848138 or GRMZM2G069016 or GRMZM2G065073 or GRMZM2G069016 or GRMZM2G169704 or GRMZM2G141461 or GRMZM2G381739 or GRMZM2G141461 or GRMZM2G414621 or GRMZM2G141461 or ocl5a or GRMZM2G141461 or GRMZM2G151444 or GRMZM2G141461 or GRMZM2G022679 or GRMZM2G141461 or GRMZM2G152057 or GRMZM2G141461 or GRMZM2G064473 or GRMZM2G141461 or GRMZM5G848138 or GRMZM2G141461 or GRMZM2G065073 or GRMZM2G141461 or GRMZM2G169704 or GRMZM2G381739 or GRMZM2G414621 or GRMZM2G381739 or ocl5a or GRMZM2G381739 or GRMZM2G151444 or GRMZM2G381739 or GRMZM2G022679 or GRMZM2G381739 or GRMZM2G152057 or GRMZM2G381739 or GRMZM2G064473 or GRMZM2G381739 or GRMZM5G848138 or GRMZM2G381739 or GRMZM2G065073 or GRMZM2G381739 or GRMZM2G169704 or GRMZM2G414621 or ocl5a or GRMZM2G414621 or GRMZM2G151444 or GRMZM2G414621 or GRMZM2G022679 or GRMZM2G414621 or GRMZM2G152057 or GRMZM2G414621 or GRMZM2G064473 or GRMZM2G414621 or GRMZM5G848138 or GRMZM2G414621 or GRMZM2G065073 or GRMZM2G414621 or GRMZM2G169704 or ocl5a or GRMZM2G151444 or ocl5a or GRMZM2G022679 or ocl5a or GRMZM2G152057 or ocl5a or GRMZM2G064473 or ocl5a or GRMZM5G848138 or ocl5a or GRMZM2G065073 or ocl5a or GRMZM2G169704 or GRMZM2G151444 or GRMZM2G022679 or GRMZM2G151444 or GRMZM2G152057 or GRMZM2G151444 or GRMZM2G064473 or GRMZM2G151444 or GRMZM5G848138 or GRMZM2G151444 or GRMZM2G065073 or GRMZM2G151444 or GRMZM2G169704 or GRMZM2G022679 or GRMZM2G152057 or GRMZM2G022679 or GRMZM2G064473 or GRMZM2G022679 or GRMZM5G848138 or GRMZM2G022679 or GRMZM2G065073 or GRMZM2G022679 or GRMZM2G169704 or GRMZM2G152057 or GRMZM2G064473 or GRMZM2G152057 or GRMZM5G848138 or GRMZM2G152057 or GRMZM2G065073 or GRMZM2G152057 or GRMZM2G169704 or GRMZM2G064473 or GRMZM5G848138 or GRMZM2G064473 or GRMZM2G065073 or GRMZM2G064473 or GRMZM2G169704 or GRMZM5G848138 or GRMZM2G065073 or GRMZM5G848138 or GRMZM2G169704 or GRMZM2G065073 or GRMZM2G169704

660. MR00215[c]
   5-Oxoprolyl-Peptide + H2O ⇌ 5-Oxoproline + Peptides  (cytosol)
   Genes: GRMZM2G105523 or GRMZM2G104443 or GRMZM2G105523 or GRMZM2G084252 or GRMZM2G105523 or GRMZM2G040515 or GRMZM2G104443 or GRMZM2G084252 or GRMZM2G104443 or GRMZM2G040515 or GRMZM2G084252 or GRMZM2G040515

661. MR00129[c]
   H2O + Chlorophyll ⇌ Phytol + Chlorophyllide  (cytosol)
   Genes: GRMZM2G170734 or GRMZM2G103197 or GRMZM2G170734 or GRMZM2G077068 or GRMZM2G170734 or GRMZM2G127421 or GRMZM2G103197 or GRMZM2G077068 or GRMZM2G103197 or GRMZM2G127421 or GRMZM2G077068 or GRMZM2G127421

662. MR00579[c]
   Pheophytin A + H2O + 5 H+ ⇌ Pheophorbide A + Phytol  (cytosol)
   Genes: GRMZM2G170734 or GRMZM2G103197 or GRMZM2G170734 or GRMZM2G077068 or GRMZM2G170734 or GRMZM2G127421 or GRMZM2G103197 or GRMZM2G077068 or GRMZM2G103197 or GRMZM2G127421 or GRMZM2G077068 or GRMZM2G127421

663. MR00129[d]
   H2O + Chlorophyll ⇌ Phytol + Chlorophyllide  (d)
   Genes: GRMZM2G170734 or GRMZM2G103197 or GRMZM2G170734 or GRMZM2G077068 or GRMZM2G170734 or GRMZM2G127421 or GRMZM2G103197 or GRMZM2G077068 or GRMZM2G103197 or GRMZM2G127421 or GRMZM2G077068 or GRMZM2G127421

664. MR00579[d]
   Pheophytin A + H2O + 5 H+ ⇌ Pheophorbide A + Phytol  (d)
   Genes: GRMZM2G170734 or GRMZM2G103197 or GRMZM2G170734 or GRMZM2G077068 or GRMZM2G170734 or GRMZM2G127421 or GRMZM2G103197 or GRMZM2G077068 or GRMZM2G103197 or GRMZM2G127421 or GRMZM2G077068 or GRMZM2G127421

665. MR00130[c]
   O-Phospho-L-Homoserine + Cys → L-Cystathionine + Orthophosphate  (cytosol)

666. MR00138[c]
   (S)-Dihydroorotate + Etr-Quinones → Orotate + Etr-Quinols  (cytosol)
   Genes: GRMZM2G043776 or GRMZM2G181505 or GRMZM2G043776 or AC204690.4_FGP005 or GRMZM2G181505 or AC204690.4_FGP005

667. MR00138[d]
   (S)-Dihydroorotate + Etr-Quinones → Orotate + Etr-Quinols  (d)
   Genes: GRMZM2G043776 or GRMZM2G181505 or GRMZM2G043776 or AC204690.4_FGP005 or GRMZM2G181505 or AC204690.4_FGP005

668. MR00139[q]
   Oxygen + (S)-Dihydroorotate ⇌ Hydrogen Peroxide + Orotate  (q)
   Genes: GRMZM2G043776 or GRMZM2G181505 or GRMZM2G043776 or AC204690.4_FGP005 or GRMZM2G181505 or AC204690.4_FGP005

669. MR00148[q]
   Beta-Hydroxydecanoyl-Acps ⇌ Trans-D2-Decenoyl-Acps + H2O  (q)
   Genes: GRMZM2G024482